bin48.fa_assembly.RAST.mdl (vicru93/Community-scale-metabolic-modelling-in-AD): genome-scale metabolic model of an organism or community that the file does not name
File bin48.fa_assembly.RAST.mdl.xml in the GitHub repository vicru93/Community-scale-metabolic-modelling-in-AD.

The model has 967 reactions, 972 metabolites and 1017 genes. Metabolites by compartment: cytosol 906, extracellular space 66.
The model file names no subsystems; reactions are grouped by the subsystem or pathway that their identifiers have in BiGG, VMH, KEGG or MetaCyc, so a group may be only a fragment of its pathway.

Subsystems (reactions, genes):
- Reactions with no subsystem: 86, 183
- Glycerophospholipid metabolism: 70, 19
- Exchange and demand reactions: 68, 0
- Pyrimidine metabolism: 58, 56
- Purine metabolism: 58, 59
- Fatty acid biosynthesis: 32, 27
- Transport: 25, 50
- Glycine, serine and threonine metabolism: 22, 38
- Arginine and proline metabolism: 19, 24
- Glycolysis / Gluconeogenesis: 18, 47
- Porphyrin and chlorophyll metabolism: 18, 4
- Nicotinate and nicotinamide metabolism: 16, 37
- Alanine, aspartate and glutamate metabolism: 14, 37
- Valine, leucine and isoleucine biosynthesis: 14, 28
- Transport, extracellular: 14, 24
- Folate biosynthesis: 13, 18
- Histidine metabolism: 13, 21
- Phenylalanine, tyrosine and tryptophan biosynthesis: 13, 20
- Ubiquinone and other terpenoid-quinone biosynthesis: 13, 21
- Valine, leucine and isoleucine degradation: 12, 13
- Terpenoid backbone biosynthesis: 12, 11
- Lipopolysaccharide biosynthesis: 12, 20
- Transport, Inner Membrane: 11, 8
- Lysine biosynthesis: 11, 15
- Pantothenate and CoA biosynthesis: 11, 14
- Pentose phosphate pathway: 11, 21
- Pentose and glucuronate interconversions: 10, 16
- Galactose metabolism: 10, 34
- Amino sugar and nucleotide sugar metabolism: 10, 10
- One carbon pool by folate: 9, 13
- Vitamin B6 metabolism: 8, 12
- Riboflavin metabolism: 8, 6
- Fatty Acid Degradation: 8, 2
- Cysteine and methionine metabolism: 8, 13
- Starch and sucrose metabolism: 7, 16
- Alternate Carbon Metabolism: 7, 19
- Murein Recycling: 7, 12
- Cofactor and Prosthetic Group Biosynthesis: 7, 2
- Transport, Mitochondrial: 7, 10
- Peptidoglycan biosynthesis: 6, 9
- Fructose and mannose metabolism: 6, 11
- Tryptophan metabolism: 6, 5
- Methane metabolism: 6, 14
- Cell Envelope Biosynthesis: 6, 4
- Inorganic Ion Transport and Metabolism: 6, 6
- molybdenum cofactor biosynthesis: 6, 10
- Streptomycin biosynthesis: 5, 10
- Oxidative Phosphorylation: 5, 24
- Citrate cycle (TCA cycle): 5, 13
- Propanoate metabolism: 5, 15
- superpathway of chorismate metabolism: 5, 3
- biotin biosynthesis I: 5, 5
- Phenylalanine metabolism: 4, 16
- Nitrogen metabolism: 4, 6
- Pyruvate metabolism: 4, 9
- Biotin metabolism: 4, 3
- Glyoxylate and dicarboxylate metabolism: 4, 10
- Carotenoid biosynthesis: 3, 2
- D-Alanine metabolism: 3, 5
- Lysine degradation: 3, 3
- Citric Acid Cycle: 3, 9
- Tyrosine metabolism: 3, 3
- Glycerolipid metabolism: 3, 10
- beta-Alanine metabolism: 3, 6
- D-Glutamine and D-glutamate metabolism: 3, 8
- Amino Acid Metabolism: 2, 4
- Taurine and hypotaurine metabolism: 2, 10
- Transport, periplasmatic: 2, 2
- Carbon fixation in photosynthetic organisms: 2, 4
- Aminobenzoate degradation: 2, 4
- Murein Biosynthesis: 2, 4
- Fatty acid activation: 2, 14
- Glutathione metabolism: 2, 7
- Thiamine metabolism: 2, 4
- Butanoate metabolism: 2, 20
- aerobic respiration I (cytochrome c): 2, 10
- Sulfur metabolism: 2, 4
- long-chain fatty acid activation: 2, 14
- Nucleotide Salvage Pathway: 2, 2
- Fatty Acid Metabolism: 2, 0
- (aminomethyl)phosphonate degradation: 1, 2
- 2-deoxy-D-glucose 6-phosphate degradation: 1, 1
- spermine and spermidine degradation I: 1, 2
- Selenoamino acid metabolism: 1, 4
- Cyanoamino acid metabolism: 1, 1
- L-lysine biosynthesis I: 1, 2
- Teichoic acid biosynthesis: 1, 1
- Purine and Pyrimidine Biosynthesis: 1, 2
- superoxide radicals degradation: 1, 2
- Oxidoreduction of electron transfer metabolites: 1, 6
- rubber biosynthesis: 1, 2
- Cysteine Metabolism: 1, 2
- heterolactic fermentation: 1, 2
- ophiobolin F biosynthesis: 1, 1
- hydrogen oxidation III (anaerobic, NADP): 1, 1
- Quinone Biosynthesis: 1, 1
- Selenocompound metabolism: 1, 1
- Carbon fixation pathways in prokaryotes: 1, 6
- Styrene degradation: 1, 2
- Other Amino Acid Metabolism: 1, 2
- 9-decynoate biosynthesis: 1, 2
- Cofactor and Prosthetic Group Metabolism: 1, 2
- muropeptide degradation: 1, 4
- sedoheptulose bisphosphate bypass: 1, 6
- Benzoate degradation: 1, 2
- pentose phosphate pathway (oxidative branch) I: 1, 2
- cytidylyl molybdenum cofactor biosynthesis: 1, 2
- thiazole biosynthesis II (aerobic bacteria): 1, 2
- reductive acetyl coenzyme A pathway I (homoacetogenic bacteria): 1, 2
- pyruvate fermentation to acetate and lactate I: 1, 4
- superpathway of branched chain amino acid biosynthesis: 1, 2
- coenzyme B/coenzyme M regeneration III (coenzyme F420-dependent): 1, 6
- bis(tungstenpterin) cofactor biosynthesis: 1, 2
- ATP biosynthesis: 1, 16
- methylerythritol phosphate pathway I: 1, 4
- cyanophycin metabolism: 1, 2
- superpathway of menaquinol-8 biosynthesis II: 1, 2
- superpathway of fucose and rhamnose degradation: 1, 2
- lipoate biosynthesis and incorporation III (Bacillus): 1, 2
- Entner-Doudoroff pathway III (semi-phosphorylative): 1, 2
- thioredoxin pathway: 1, 2
- tetrahydromethanopterin biosynthesis: 1, 2
- glycogen degradation I: 1, 2
- thiazole component of thiamine diphosphate biosynthesis I: 1, 3
- Transport, Peroxisomal: 1, 0
- Transport, Nuclear: 1, 0
- aminopropanol phosphate biosynthesis II: 1, 0
- L-lysine degradation VII: 1, 0
- Transport, Outer Membrane Porin: 1, 0
- superpathway of (Kdo)2-lipid A biosynthesis: 1, 0
- iron reduction and absorption: 1, 0

Biomass reaction GramNegativeBiomass: 0.0121667 DNA + 0.544167 Protein + 0.191167 mRNA + 0.00160004 CoA + 0.00160004 ACP + 0.00160004 NAD + 0.00160004 NADP + 0.00160004 K+ + 0.00160004 Mg + 0.00160004 fe3 + 0.00160004 Ca2+ + 0.00160004 Cl- + 0.00160004 Co2+ + 0.00160004 Cu2+ + 0.00160004 FAD + 0.00160004 Fe2+ + 0.00160004 Mn2+ + 0.00160004 Sulfate + 0.00160004 Zn2+ + 0.00160004 Pyridoxal phosphate + 0.00160004 Riboflavin + 0.00160004 S-Adenosyl-L-methionine + 0.00160004 10-Formyltetrahydrofolate + 0.00160004 Tetrahydrofolate + 0.00160004 5-Methyltetrahydrofolate + 0.00160004 GSH + 0.00160004 Heme + 0.00160004 Siroheme + 0.00160004 Spermidine + 0.00160004 Putrescine + 0.00160004 TPP + 0.00160004 Ubiquinone-8 + 0.00160004 2-Demethylmenaquinone 8 + 0.00160004 Menaquinone 8 + 0.00160004 Calomide + 0.0248035 Stearoylcardiolipin (B. subtilis) + 0.0248035 Phosphatidylglycerol dioctadecanoyl + 0.0248035 phosphatidylethanolamine dioctadecanoyl + 0.0320793 Lauroyl-KDO2-lipid IV(A) + 0.0320793 Bactoprenyl diphosphate + 0.0320793 Peptidoglycan polymer (n subunits) + 40 ATP + 40 H2O => 0.00160004 apo-ACP + 39.9984 Phosphate + 0.00160004 Dimethylbenzimidazole + 0.00160004 Cobinamide + 0.0320793 Peptidoglycan polymer (n-1 subunits) + 40 ADP + 40 H+ + Biomass